Fatty acid synthesis in Escherichia coli O157 H7 str EC4009
Subsystem of AGORA2 Escherichia coli O157 H7 str EC4009, a genome-scale metabolic model of Escherichia coli O157 H7 str EC4009, version 2.01. It holds 126 reactions and 10 genes.

reaction | equation | compartment | EC | gene rule | PMID
3OAS2M3: 2-methylpropionyl-ACPmalonyl-[acyl-carrier-protein] C-acyltransferase (decarboxylating) | 2-methylpropionyl-ACP,isobutyryl-ACP + H+ + Malonyl-[acyl-carrier protein] -> 4-methyl-3-oxo-pentanoyl-ACP + acyl carrier protein + CO2 | cytosol | 2.3.1.41 | (EC4009_RS0118080 or EC4009_RS0123330) and EC4009_RS0123350 | -
3OAR4M5: 4-methyl-3-oxo-pentanoyl-ACPNADP+ oxidoreductase | 4-methyl-3-oxo-pentanoyl-ACP + H+ + NADPH <-> 4-methyl-3-hydroxy-pentanoyl-ACP + NADP+ | cytosol | 1.1.1.100 | EC4009_RS0118060 or EC4009_RS0123340 | -
3OAS3M4: 3-methylbutanoyl-ACPmalonyl-[acyl-carrier-protein] C-acyltransferase (decarboxylating) | 3-methylbutanoyl-ACP,isovaleryl-ACP + H+ + Malonyl-[acyl-carrier protein] -> 5-methyl-3-oxo-hexanoyl-ACP + acyl carrier protein + CO2 | cytosol | 2.3.1.41 | (EC4009_RS0123330 or EC4009_RS0118080) and EC4009_RS0123350 | -
3OAR5M6: 5-methyl-3-oxo-hexanoyl-ACPNADP+ oxidoreductase | 5-methyl-3-oxo-hexanoyl-ACP + H+ + NADPH <-> 5-methyl-3-hydroxy-hexanoyl-ACP + NADP+ | cytosol | 1.1.1.100 | EC4009_RS0123340 or EC4009_RS0118060 | -
3HAD5M6: 5-methyl-3-hydroxy-hexanoyl-ACP hydro-lyase | 5-methyl-3-hydroxy-hexanoyl-ACP -> 5-methyl-trans-hex-2-enoyl-ACP + H2O | cytosol | 4.2.1.59 | - | -
EAR5M6x: 5-methyl-trans-hex-2-enoyl-ACPNAD+ oxidoreductase (A-specific) | 5-methyl-trans-hex-2-enoyl-ACP + H+ + NADH -> 5-methyl-hexanoyl-ACP + NAD+ | cytosol | 1.3.1.9 | EC4009_RS0104730 | -
3OAS5M6: 5-methyl-hexanoyl-ACPmalonyl-[acyl-carrier-protein] C-acyltransferase (decarboxylating) | 5-methyl-hexanoyl-ACP + H+ + Malonyl-[acyl-carrier protein] -> 7-methyl-3-oxo-octanoyl-ACP + acyl carrier protein + CO2 | cytosol | 2.3.1.41 | (EC4009_RS0118080 or EC4009_RS0123330) and EC4009_RS0123350 | -
3OAR7M8: 7-methyl-3-oxo-octanoyl-ACPNADP+ oxidoreductase | 7-methyl-3-oxo-octanoyl-ACP + H+ + NADPH <-> 7-methyl-3-hydroxy-octanoyl-ACP + NADP+ | cytosol | 1.1.1.100 | EC4009_RS0118060 or EC4009_RS0123340 | -
3HAD7M8: 7-methyl-3-hydroxy-octanoyl-ACP hydro-lyase | 7-methyl-3-hydroxy-octanoyl-ACP -> 7-methyl-trans-oct-2-enoyl-ACP + H2O | cytosol | 4.2.1.59 | - | -
EAR7M8x: 7-methyl-trans-oct-2-enoyl-ACPNAD+ oxidoreductase (A-specific) | 7-methyl-trans-oct-2-enoyl-ACP + H+ + NADH -> 7-methyl-octanoyl-ACP + NAD+ | cytosol | 1.3.1.9 | EC4009_RS0104730 | -
3OAS7M8: 7-methyl-octanoyl-ACPmalonyl-[acyl-carrier-protein] C-acyltransferase (decarboxylating) | 7-methyl-octanoyl-ACP + H+ + Malonyl-[acyl-carrier protein] -> 9-methyl-3-oxo-decanoyl-ACP + acyl carrier protein + CO2 | cytosol | 2.3.1.41 | EC4009_RS0123350 and (EC4009_RS0123330 or EC4009_RS0118080) | -
3OAR9M10: 9-methyl-3-oxo-decanoyl-ACPNADP+ oxidoreductase | 9-methyl-3-oxo-decanoyl-ACP + H+ + NADPH <-> 9-methyl-3-hydroxy-decanoyl-ACP + NADP+ | cytosol | 1.1.1.100 | EC4009_RS0118060 or EC4009_RS0123340 | -
3HAD9M10: 9-methyl-3-hydroxy-decanoyl-ACP hydro-lyase | 9-methyl-3-hydroxy-decanoyl-ACP -> 9-methyl-trans-dec-2-enoyl-ACP + H2O | cytosol | 4.2.1.59 | - | -
EAR9M10x: 9-methyl-trans-dec-2-enoyl-ACPNAD+ oxidoreductase (A-specific) | 9-methyl-trans-dec-2-enoyl-ACP + H+ + NADH -> 9-methyl-decanoyl-ACP + NAD+ | cytosol | 1.3.1.9 | EC4009_RS0104730 | -
3OAS9M10: 9-methyl-decanoyl-ACPmalonyl-[acyl-carrier-protein] C-acyltransferase (decarboxylating) | 9-methyl-decanoyl-ACP + H+ + Malonyl-[acyl-carrier protein] -> 11-methyl-3-oxo-dodecanoyl-ACP + acyl carrier protein + CO2 | cytosol | 2.3.1.41 | (EC4009_RS0118080 or EC4009_RS0123330) and EC4009_RS0123350 | -
3OAR11M12: 11-methyl-3-oxo-dodecanoyl-ACPNADP+ oxidoreductase | 11-methyl-3-oxo-dodecanoyl-ACP + H+ + NADPH <-> 11-methyl-3-hydroxy-dodecanoyl-ACP + NADP+ | cytosol | 1.1.1.100 | EC4009_RS0118060 or EC4009_RS0123340 | -
3HAD11M12: 11-methyl-3-hydroxy-dodecanoyl-ACP hydro-lyase | 11-methyl-3-hydroxy-dodecanoyl-ACP -> 11-methyl-trans-dodec-2-enoyl-ACP + H2O | cytosol | 4.2.1.59 | - | -
EAR11M12x: 11-methyl-trans-dodec-2-enoyl-ACPNAD+ oxidoreductase (A-specific) | 11-methyl-trans-dodec-2-enoyl-ACP + H+ + NADH -> 11-methyl-dodecanoyl-ACP + NAD+ | cytosol | 1.3.1.9 | EC4009_RS0104730 | -
3OAS11M12: 11-methyl-dodecanoyl-ACPmalonyl-[acyl-carrier-protein] C-acyltransferase (decarboxylating) | 11-methyl-dodecanoyl-ACP + H+ + Malonyl-[acyl-carrier protein] -> 13-methyl-3-oxo-tetra-decanoyl-ACP + acyl carrier protein + CO2 | cytosol | 2.3.1.41 | (EC4009_RS0118080 or EC4009_RS0123330) and EC4009_RS0123350 | -
3OAR13M14: 13-methyl-3-oxo-tetra-decanoyl-ACPNADP+ oxidoreductase | 13-methyl-3-oxo-tetra-decanoyl-ACP + H+ + NADPH <-> 13-methyl-3-hydroxy-tetra-decanoyl-ACP + NADP+ | cytosol | 1.1.1.100 | EC4009_RS0118060 or EC4009_RS0123340 | -
3HAD13M14: 13-methyl-3-hydroxy-tetra-decanoyl-ACP hydro-lyase | 13-methyl-3-hydroxy-tetra-decanoyl-ACP -> 13-methyl-trans-tetra-dec-2-enoyl-ACP + H2O | cytosol | 4.2.1.59 | - | -
EAR13M14x: 13-methyl-trans-tetra-dec-2-enoyl-ACPNAD+ oxidoreductase (A-specific) | 13-methyl-trans-tetra-dec-2-enoyl-ACP + H+ + NADH -> 13-methyl-tetra-decanoyl-ACP + NAD+ | cytosol | 1.3.1.9 | EC4009_RS0104730 | -
3OAS13M14: 13-methyl-tetra-decanoyl-ACPmalonyl-[acyl-carrier-protein] C-acyltransferase (decarboxylating) | 13-methyl-tetra-decanoyl-ACP + H+ + Malonyl-[acyl-carrier protein] -> 15-methyl-3-oxo-hexa-decanoyl-ACP + acyl carrier protein + CO2 | cytosol | 2.3.1.41 | (EC4009_RS0123330 or EC4009_RS0118080) and EC4009_RS0123350 | -
3OAR15M16: 15-methyl-3-oxo-hexa-decanoyl-ACPNADP+ oxidoreductase | 15-methyl-3-oxo-hexa-decanoyl-ACP + H+ + NADPH <-> 15-methyl-3-hydroxy-hexa-decanoyl-ACP + NADP+ | cytosol | 1.1.1.100 | EC4009_RS0118060 or EC4009_RS0123340 | -
3HAD15M16: 15-methyl-3-hydroxy-hexa-decanoyl-ACP hydro-lyase | 15-methyl-3-hydroxy-hexa-decanoyl-ACP -> 15-methyl-trans-hexa-dec-2-enoyl-ACP + H2O | cytosol | 4.2.1.59 | - | -
EAR15M16x: 15-methyl-trans-hexa-dec-2-enoyl-ACPNAD+ oxidoreductase (A-specific) | 15-methyl-trans-hexa-dec-2-enoyl-ACP + H+ + NADH -> 15-methyl-hexa-decanoyl-ACP + NAD+ | cytosol | 1.3.1.9 | EC4009_RS0104730 | -
3OAS4M3O6: 4-methyl-3-oxo-hexanoyl-ACPmalonyl-[acyl-carrier-protein] C-acyltransferase (decarboxylating) | 2-methylbutanoyl-ACP,2-methylbutyryl-ACP + H+ + Malonyl-[acyl-carrier protein] -> 4-methyl-3-oxo-hexanoyl-ACP + acyl carrier protein + CO2 | cytosol | 2.3.1.41 | (EC4009_RS0118080 or EC4009_RS0123330) and EC4009_RS0123350 | -
3OAR4M6: 4-methyl-3-oxo-hexanoyl-ACPNADP+ oxidoreductase | 4-methyl-3-oxo-hexanoyl-ACP + H+ + NADPH <-> 4-methyl-3-hydroxy-hexanoyl-ACP + NADP+ | cytosol | 1.1.1.100 | EC4009_RS0123340 or EC4009_RS0118060 | -
3HAD4M6: 4-methyl-3-hydroxy-hexanoyl-ACP hydro-lyase | 4-methyl-3-hydroxy-hexanoyl-ACP -> 4-methyl-trans-hex-2-enoyl-ACP + H2O | cytosol | 4.2.1.59 | - | -
EAR4M6x: 4-methyl-trans-hex-2-enoyl-ACPNAD+ oxidoreductase (A-specific) | 4-methyl-trans-hex-2-enoyl-ACP + H+ + NADH -> 4-methyl-hexanoyl-ACP + NAD+ | cytosol | 1.3.1.9 | EC4009_RS0104730 | -
3OAS4M6: 4-methyl-hexanoyl-ACPmalonyl-[acyl-carrier-protein] C-acyltransferase (decarboxylating) | 4-methyl-hexanoyl-ACP + H+ + Malonyl-[acyl-carrier protein] -> 6-methyl-3-oxo-octanoyl-ACP + acyl carrier protein + CO2 | cytosol | 2.3.1.41 | (EC4009_RS0123330 or EC4009_RS0118080) and EC4009_RS0123350 | -
3OAR6M8: 6-methyl-3-oxo-octanoyl-ACPNADP+ oxidoreductase | 6-methyl-3-oxo-octanoyl-ACP + H+ + NADPH <-> 6-methyl-3-hydroxy-octanoyl-ACP + NADP+ | cytosol | 1.1.1.100 | EC4009_RS0118060 or EC4009_RS0123340 | -
3HAD6M8: 6-methyl-3-hydroxy-octanoyl-ACP hydro-lyase | 6-methyl-3-hydroxy-octanoyl-ACP -> 6-methyl-trans-oct-2-enoyl-ACP + H2O | cytosol | 4.2.1.59 | - | -
EAR6M8x: 6-methyl-trans-oct-2-enoyl-ACPNAD+ oxidoreductase (A-specific) | 6-methyl-trans-oct-2-enoyl-ACP + H+ + NADH -> 6-methyl-octanoyl-ACP + NAD+ | cytosol | 1.3.1.9 | EC4009_RS0104730 | -
3OAS6M8: 6-methyl-octanoyl-ACPmalonyl-[acyl-carrier-protein] C-acyltransferase (decarboxylating) | 6-methyl-octanoyl-ACP + H+ + Malonyl-[acyl-carrier protein] -> 8-methyl-3-oxo-decanoyl-ACP + acyl carrier protein + CO2 | cytosol | 2.3.1.41 | (EC4009_RS0118080 or EC4009_RS0123330) and EC4009_RS0123350 | -
3OAR8M10: 8-methyl-3-oxo-decanoyl-ACPNADP+ oxidoreductase | 8-methyl-3-oxo-decanoyl-ACP + H+ + NADPH <-> 8-methyl-3-hydroxy-decanoyl-ACP + NADP+ | cytosol | 1.1.1.100 | EC4009_RS0123340 or EC4009_RS0118060 | -
3HAD8M10: 8-methyl-3-hydroxy-decanoyl-ACP hydro-lyase | 8-methyl-3-hydroxy-decanoyl-ACP -> 8-methyl-trans-dec-2-enoyl-ACP + H2O | cytosol | 4.2.1.59 | - | -
EAR8M10x: 8-methyl-trans-dec-2-enoyl-ACPNAD+ oxidoreductase (A-specific) | 8-methyl-trans-dec-2-enoyl-ACP + H+ + NADH -> 8-methyl-decanoyl-ACP + NAD+ | cytosol | 1.3.1.9 | EC4009_RS0104730 | -
3OAS8M10: 8-methyl-decanoyl-ACPmalonyl-[acyl-carrier-protein] C-acyltransferase (decarboxylating) | 8-methyl-decanoyl-ACP + H+ + Malonyl-[acyl-carrier protein] -> 10-methyl-3-oxo-dodecanoyl-ACP + acyl carrier protein + CO2 | cytosol | 2.3.1.41 | EC4009_RS0123350 and (EC4009_RS0118080 or EC4009_RS0123330) | -
3OAR10M12: 10-methyl-3-oxo-dodecanoyl-ACPNADP+ oxidoreductase | 10-methyl-3-oxo-dodecanoyl-ACP + H+ + NADPH <-> 10-methyl-3-hydroxy-dodecanoyl-ACP + NADP+ | cytosol | 1.1.1.100 | EC4009_RS0118060 or EC4009_RS0123340 | -
3HAD10M12: 10-methyl-3-hydroxy-dodecanoyl-ACP hydro-lyase | 10-methyl-3-hydroxy-dodecanoyl-ACP -> 10-methyl-trans-dodec-2-enoyl-ACP + H2O | cytosol | 4.2.1.59 | - | -
EAR10M12x: 10-methyl-trans-dodec-2-enoyl-ACPNAD+ oxidoreductase (A-specific) | 10-methyl-trans-dodec-2-enoyl-ACP + H+ + NADH -> 10-methyl-dodecanoyl-ACP + NAD+ | cytosol | 1.3.1.9 | EC4009_RS0104730 | -
3OAS10M12: 10-methyl-dodecanoyl-ACPmalonyl-[acyl-carrier-protein] C-acyltransferase (decarboxylating) | 10-methyl-dodecanoyl-ACP + H+ + Malonyl-[acyl-carrier protein] -> 12-methyl-3-oxo-tetra-decanoyl-ACP + acyl carrier protein + CO2 | cytosol | 2.3.1.41 | (EC4009_RS0118080 or EC4009_RS0123330) and EC4009_RS0123350 | -
3OAR12M14: 12-methyl-3-oxo-tetra-decanoyl-ACPNADP+ oxidoreductase | 12-methyl-3-oxo-tetra-decanoyl-ACP + H+ + NADPH <-> 12-methyl-3-hydroxy-tetra-decanoyl-ACP + NADP+ | cytosol | 1.1.1.100 | EC4009_RS0123340 or EC4009_RS0118060 | -
3HAD12M14: 12-methyl-3-hydroxy-tetra-decanoyl-ACP hydro-lyase | 12-methyl-3-hydroxy-tetra-decanoyl-ACP -> 12-methyl-trans-tetra-dec-2-enoyl-ACP + H2O | cytosol | 4.2.1.59 | - | -
EAR12M14x: 12-methyl-trans-tetra-dec-2-enoyl-ACPNAD+ oxidoreductase (A-specific) | 12-methyl-trans-tetra-dec-2-enoyl-ACP + H+ + NADH -> 12-methyl-tetra-decanoyl-ACP + NAD+ | cytosol | 1.3.1.9 | EC4009_RS0104730 | -
3OAS12M14: 12-methyl-tetra-decanoyl-ACPmalonyl-[acyl-carrier-protein] C-acyltransferase (decarboxylating) | 12-methyl-tetra-decanoyl-ACP + H+ + Malonyl-[acyl-carrier protein] -> 14-methyl-3-oxo-hexa-decanoyl-ACP + acyl carrier protein + CO2 | cytosol | 2.3.1.41 | (EC4009_RS0118080 or EC4009_RS0123330) and EC4009_RS0123350 | -
3OAR14M16: 14-methyl-3-oxo-hexa-decanoyl-ACPNADP+ oxidoreductase | 14-methyl-3-oxo-hexa-decanoyl-ACP + H+ + NADPH <-> 14-methyl-3-hydroxy-hexa-decanoyl-ACP + NADP+ | cytosol | 1.1.1.100 | EC4009_RS0118060 or EC4009_RS0123340 | -
3HAD14M16: 14-methyl-3-hydroxy-hexa-decanoyl-ACP hydro-lyase | 14-methyl-3-hydroxy-hexa-decanoyl-ACP -> 14-methyl-trans-hexa-dec-2-enoyl-ACP + H2O | cytosol | 4.2.1.59 | - | -
EAR14M16x: 14-methyl-trans-hexa-dec-2-enoyl-ACPNAD+ oxidoreductase (A-specific) | 14-methyl-trans-hexa-dec-2-enoyl-ACP + H+ + NADH -> 14-methyl-hexa-decanoyl-ACP + NAD+ | cytosol | 1.3.1.9 | EC4009_RS0104730 | -
EAR10M11x: 10-methyl-trans-undec-2-enoyl-ACPNAD+ oxidoreductase (A-specific) | 10-methyl-trans-undec-2-enoyl-ACP + H+ + NADH -> 10-methyl-undecanoyl-ACP + NAD+ | cytosol | 1.3.1.9 | EC4009_RS0104730 | -
3OAS10M11: 10-methyl-undecanoyl-ACPmalonyl-[acyl-carrier-protein] C-acyltransferase (decarboxylating) | 10-methyl-undecanoyl-ACP + H+ + Malonyl-[acyl-carrier protein] -> 12-methyl-3-oxo-tridecanoyl-ACP + acyl carrier protein + CO2 | cytosol | 2.3.1.41 | (EC4009_RS0118080 or EC4009_RS0123330) and EC4009_RS0123350 | -
3OAR12M13: 12-methyl-3-oxo-tridecanoyl-ACPNADP+ oxidoreductase | 12-methyl-3-oxo-tridecanoyl-ACP + H+ + NADPH <-> 12-methyl-3-hydroxy-tridecanoyl-ACP + NADP+ | cytosol | 1.1.1.100 | EC4009_RS0123340 or EC4009_RS0118060 | -
EAR12M13x: 12-methyl-trans-tridec-2-enoyl-ACPNAD+ oxidoreductase (A-specific) | 12-methyl-trans-tridec-2-enoyl-ACP + H+ + NADH -> 12-methyl-tridecanoyl-ACP + NAD+ | cytosol | 1.3.1.9 | EC4009_RS0104730 | -
3OAS12M13: 12-methyl-tridecanoyl-ACPmalonyl-[acyl-carrier-protein] C-acyltransferase (decarboxylating) | 12-methyl-tridecanoyl-ACP + H+ + Malonyl-[acyl-carrier protein] -> 14-methyl-3-oxo-pentadecanoyl-ACP + acyl carrier protein + CO2 | cytosol | 2.3.1.41 | EC4009_RS0123350 and (EC4009_RS0118080 or EC4009_RS0123330) | -
3OAR14M15: 14-methyl-3-oxo-pentadecanoyl-ACPNADP+ oxidoreductase | 14-methyl-3-oxo-pentadecanoyl-ACP + H+ + NADPH <-> 14-methyl-3-hydroxy-pentadecanoyl-ACP + NADP+ | cytosol | 1.1.1.100 | EC4009_RS0123340 or EC4009_RS0118060 | -
EAR14M15x: 14-methyl-trans-pentadec-2-enoyl-ACPNAD+ oxidoreductase (A-specific) | 14-methyl-trans-pentadec-2-enoyl-ACP + H+ + NADH -> 14-methyl-pentadecanoyl-ACP + NAD+ | cytosol | 1.3.1.9 | EC4009_RS0104730 | -
EAR4M5x: 4-methyl-trans-pent-2-enoyl-ACPNAD+ oxidoreductase (A-specific) | 4-methyl-trans-pent-2-enoyl-ACP + H+ + NADH -> 4-methyl-pentanoyl-ACP + NAD+ | cytosol | 1.3.1.9 | EC4009_RS0104730 | -
3OAS4M5: 4-methyl-pentanoyl-ACPmalonyl-[acyl-carrier-protein] C-acyltransferase (decarboxylating) | 4-methyl-pentanoyl-ACP + H+ + Malonyl-[acyl-carrier protein] -> 6-methyl-3-oxo-heptanoyl-ACP + acyl carrier protein + CO2 | cytosol | 2.3.1.41 | EC4009_RS0123350 and (EC4009_RS0118080 or EC4009_RS0123330) | -
3OAR6M7: 6-methyl-3-oxo-heptanoyl-ACPNADP+ oxidoreductase | 6-methyl-3-oxo-heptanoyl-ACP + H+ + NADPH <-> 6-methyl-3-hydroxy-heptanoyl-ACP + NADP+ | cytosol | 1.1.1.100 | EC4009_RS0123340 or EC4009_RS0118060 | -
EAR6M7x: 6-methyl-trans-hept-2-enoyl-ACPNAD+ oxidoreductase (A-specific) | 6-methyl-trans-hept-2-enoyl-ACP + H+ + NADH -> 6-methyl-heptanoyl-ACP + NAD+ | cytosol | 1.3.1.9 | EC4009_RS0104730 | -
3OAS6M7: 6-methyl-heptanoyl-ACPmalonyl-[acyl-carrier-protein] C-acyltransferase (decarboxylating) | 6-methyl-heptanoyl-ACP + H+ + Malonyl-[acyl-carrier protein] -> 8-methyl-3-oxo-nonanoyl-ACP + acyl carrier protein + CO2 | cytosol | 2.3.1.41 | EC4009_RS0123350 and (EC4009_RS0123330 or EC4009_RS0118080) | -
3OAR8M9: 8-methyl-3-oxo-nonanoyl-ACPNADP+ oxidoreductase | 8-methyl-3-oxo-nonanoyl-ACP + H+ + NADPH <-> 8-methyl-3-hydroxy-nonanoyl-ACP + NADP+ | cytosol | 1.1.1.100 | EC4009_RS0123340 or EC4009_RS0118060 | -
EAR8M9x: 8-methyl-trans-non-2-enoyl-ACPNAD+ oxidoreductase (A-specific) | 8-methyl-trans-non-2-enoyl-ACP + H+ + NADH -> 8-methyl-nonanoyl-ACP + NAD+ | cytosol | 1.3.1.9 | EC4009_RS0104730 | -
3OAS8M9: 8-methyl-nonanoyl-ACPmalonyl-[acyl-carrier-protein] C-acyltransferase (decarboxylating) | 8-methyl-nonanoyl-ACP + H+ + Malonyl-[acyl-carrier protein] -> 10-methyl-3-oxo-undecanoyl-ACP + acyl carrier protein + CO2 | cytosol | 2.3.1.41 | EC4009_RS0123350 and (EC4009_RS0123330 or EC4009_RS0118080) | -
3OAR10M11: 10-methyl-3-oxo-undecanoyl-ACPNADP+ oxidoreductase | 10-methyl-3-oxo-undecanoyl-ACP + H+ + NADPH <-> 10-methyl-3-hydroxy-undecanoyl-ACP + NADP+ | cytosol | 1.1.1.100 | EC4009_RS0118060 or EC4009_RS0123340 | -
ECOAH12: 3-hydroxyacyl-CoA dehydratase (3-hydroxyisobutyryl-CoA) | 2-Methylprop-2-enoyl-CoA + H2O -> (S)-3-Hydroxyisobutyryl-CoA | cytosol | 4.2.1.17 | EC4009_RS0120635 or EC4009_RS0101420 | -
ECOAH9: 2-Methylprop-2-enoyl-CoA (2-Methylbut-2-enoyl-CoA) | 2-methylcrotonoyl-CoA(4-) + H2O <-> (2S,3S)-3-hydroxy-2-methylbutanoyl-CoA(4-) | cytosol | 4.2.1.17 | EC4009_RS0101420 or EC4009_RS0120635 | -
HACD9: 3-hydroxyacyl-CoA dehydrogenase (2-Methylacetoacetyl-CoA) | (2S,3S)-3-hydroxy-2-methylbutanoyl-CoA(4-) + NAD+ <-> 2-methylacetoacetyl-CoA(4-) + H+ + NADH | cytosol | 1.1.1.35 | (EC4009_RS0120635 or EC4009_RS0101420) and unknown gene | -
FACOAL140i: Fatty-Acid- Coenzyme A Ligase (Tetradecanoate) | ATP + CoA + tetradecanoate (n-C14:0) -> AMP + Diphosphate + Tetradecanoyl-CoA (n-C14:0CoA) | cytosol | 6.2.1.3 | EC4009_RS0107235 | -
FACOAL160i: C160 Fatty Acid Activation | ATP + CoA + Hexadecanoate (n-C16:0) -> AMP + Palmitoyl-CoA (n-C16:0CoA) + Diphosphate | cytosol | 6.2.1.3 | EC4009_RS0107235 | -
FACOAL161: Fatty-Acid- Coenzyme A Ligase (Hexadecenoate) | ATP + CoA + Hexadecenoate (n-C16:1) <-> AMP + Hexadecenoyl-CoA (n-C16:1CoA) + Diphosphate | cytosol | - | EC4009_RS0107235 | -
FACOAL180i: C180 Fatty Acid Activation | ATP + CoA + octadecanoate (n-C18:0) -> AMP + Diphosphate + Stearoyl-CoA (n-C18:0CoA) | cytosol | 6.2.1.3 | EC4009_RS0107235 | -
FACOAL181i: C181 Fatty Acid Activation | ATP + CoA + octadecenoate (n-C18:1) -> AMP + Octadecenoyl-CoA (n-C18:1CoA) + Diphosphate | cytosol | 6.2.1.3 | EC4009_RS0107235 | -
FACOALAI15: fatty-acid--CoA ligase (ANTEISO15) | ATP + CoA + Fatty acid (Anteiso-C15:0) <-> fa4coa,Anteiso-C15:0 CoA Anteisopentadecanoyl-CoA + AMP + Diphosphate | cytosol | 6.2.1.3 | EC4009_RS0107235 | -
FACOALAI17: fatty-acid--CoA ligase (ANTEISO17) | ATP + CoA + Fatty acid (Anteiso-C17:0) <-> fa12coa,Anteiso-C17:0 CoA Anteisoheptadecanoyl-CoA + AMP + Diphosphate | cytosol | 6.2.1.3 | EC4009_RS0107235 | -
FACOALI14: fatty-acid--CoA ligase (ISO14) | ATP + CoA + Fatty acid (Iso-C14:0) <-> AMP + fa1coa,Iso-C14:0 CoA Isotetradecanoyl-CoA + Diphosphate | cytosol | 6.2.1.3 | EC4009_RS0107235 | -
FACOALI15: fatty-acid--CoA ligase (ISO15) | ATP + CoA + Fatty acid (Iso-C15:0) <-> AMP + fa3coa,Iso-C15:0 CoA Isopentadecanoyl-CoA + Diphosphate | cytosol | 6.2.1.3 | EC4009_RS0107235 | -
FACOALI16: fatty-acid--CoA ligase (ISO16) | ATP + CoA + Fatty acid (iso-C16:0) <-> AMP + fa6coa,Iso-C16:0 CoA Isohexadecanoyl-CoA + Diphosphate | cytosol | 6.2.1.3 | EC4009_RS0107235 | -
FACOALI17: fatty-acid--CoA ligase (ISO17) | ATP + CoA + Fatty acid (Iso-C17:0) <-> AMP + fa11coa, Iso-C17:0 CoA Isoheptadecanoyl-CoA + Diphosphate | cytosol | 6.2.1.3 | EC4009_RS0107235 | -
HACD1: 3-hydroxyacyl-CoA dehydrogenase (acetoacetyl-CoA) | Acetoacetyl-CoA + H+ + NADH <-> (S)-3-hydroxybutanoyl-CoA(4-) + NAD+ | cytosol | 1.1.1.35 | unknown gene and (EC4009_RS0101420 or EC4009_RS0120635) | -
ECOAH1: 3-hydroxyacyl-CoA dehydratase (3-hydroxybutanoyl-CoA) | (S)-3-hydroxybutanoyl-CoA(4-) <-> crotonoyl-CoA(4-) + H2O | cytosol | 4.2.1.17 | EC4009_RS0120635 or EC4009_RS0101420 | -
HACD2: 3-hydroxyacyl-CoA dehydrogenase (3-oxohexanoyl-CoA) | 3-Oxohexanoyl-CoA + H+ + NADH <-> (S)-3-Hydroxyhexanoyl-CoA + NAD+ | cytosol | 1.1.1.35 | (EC4009_RS0120635 or EC4009_RS0101420) and unknown gene | -
HACD3: 3-hydroxyacyl-CoA dehydrogenase (3-oxooctanoyl-CoA) | 3-Oxooctanoyl-CoA + H+ + NADH <-> (S)-3-Hydroxyoctanoyl-CoA + NAD+ | cytosol | 1.1.1.35 | unknown gene and (EC4009_RS0120635 or EC4009_RS0101420) | -
ECOAH3: 3-hydroxyacyl-CoA dehydratase (3-hydroxyoctanoyl-CoA) | (S)-3-Hydroxyoctanoyl-CoA <-> H2O + trans-Oct-2-enoyl-CoA | cytosol | 4.2.1.17 | EC4009_RS0120635 or EC4009_RS0101420 | -
HACD4: 3-hydroxyacyl-CoA dehydrogenase (3-oxodecanoyl-CoA) | 3-Oxodecanoyl-CoA + H+ + NADH <-> (S)-3-Hydroxydecanoyl-CoA + NAD+ | cytosol | 1.1.1.35 | (EC4009_RS0101420 or EC4009_RS0120635) and unknown gene | -
ECOAH4: 3-hydroxyacyl-CoA dehydratase (3-hydroxydecanoyl-CoA) | (S)-3-Hydroxydecanoyl-CoA <-> trans-Dec-2-enoyl-CoA + H2O | cytosol | 4.2.1.17 | EC4009_RS0120635 or EC4009_RS0101420 | -
HACD5: 3-hydroxyacyl-CoA dehydrogenase (3-oxododecanoyl-CoA) | 3-Oxododecanoyl-CoA + H+ + NADH <-> (S)-3-Hydroxydodecanoyl-CoA + NAD+ | cytosol | 1.1.1.35 | unknown gene and (EC4009_RS0120635 or EC4009_RS0101420) | -
ECOAH5: 3-hydroxyacyl-CoA dehydratase (3-hydroxydodecanoyl-CoA) | (S)-3-Hydroxydodecanoyl-CoA <-> trans-Dodec-2-enoyl-CoA + H2O | cytosol | 4.2.1.17 | EC4009_RS0120635 or EC4009_RS0101420 | -
HACD6: 3-hydroxyacyl-CoA dehydrogenase (3-oxotetradecanoyl-CoA) | 3-Oxotetradecanoyl-CoA + H+ + NADH <-> (S)-3-Hydroxytetradecanoyl-CoA + NAD+ | cytosol | 1.1.1.35 | unknown gene and (EC4009_RS0101420 or EC4009_RS0120635) | -
ECOAH6: 3-hydroxyacyl-CoA dehydratase (3-hydroxytetradecanoyl-CoA) | (S)-3-Hydroxytetradecanoyl-CoA <-> H2O + trans-Tetradec-2-enoyl-CoA | cytosol | 4.2.1.17 | EC4009_RS0120635 or EC4009_RS0101420 | -
HACD7: 3-hydroxyacyl-CoA dehydrogenase (3-oxohexadecanoyl-CoA) | 3-oxopalmitoyl-CoA(4-) + H+ + NADH <-> (S)-3-Hydroxyhexadecanoyl-CoA + NAD+ | cytosol | 1.1.1.35 | unknown gene and (EC4009_RS0120635 or EC4009_RS0101420) | -
ECOAH7: 3-hydroxyacyl-CoA dehydratase (3-hydroxyhexadecanoyl-CoA) | (S)-3-Hydroxyhexadecanoyl-CoA <-> H2O + trans-Hexadec-2-enoyl-CoA | cytosol | 4.2.1.17 | EC4009_RS0101420 or EC4009_RS0120635 | -
HADPCOADH3: 3-hydroxyadipyl-CoA dehydrogenase (NADH) | (3S)-3-Hydroxyadipyl-CoA + NAD+ -> H+ + NADH + 3-Oxoadipyl-CoA | cytosol | 1.1.1.35 | unknown gene and (EC4009_RS0101420 or EC4009_RS0120635) | -
KAS14: beta-ketoacyl-ACP synthase | Acetyl-ACP + H+ + Malonyl-[acyl-carrier protein] -> acyl carrier protein + Acetoacetyl-ACP + CO2 | cytosol | 2.3.1.41 | (EC4009_RS0123350 and (EC4009_RS0118080 or EC4009_RS0123330)) or EC4009_RS0125175 | -
3OAR40: 3-oxoacyl-[acyl-carrier-protein] reductase (n-C4:0) | Acetoacetyl-ACP + H+ + NADPH <-> (3R)-3-Hydroxyacyl-[acyl-carrier protein] + NADP+ | cytosol | 1.1.1.100 | EC4009_RS0123340 or EC4009_RS0118060 | -
3HAD40: 3-hydroxyacyl-[acyl-carrier-protein] dehydratase (n-C4:0) | (3R)-3-Hydroxyacyl-[acyl-carrier protein] -> But-2-enoyl-[acyl-carrier protein] + H2O | cytosol | 4.2.1.59 | - | -
EAR40x: enoyl-[acyl-carrier-protein] reductase (NADH) (n-C4:0) | But-2-enoyl-[acyl-carrier protein] + H+ + NADH -> Butyryl-ACP (n-C4:0ACP) + NAD+ | cytosol | 1.3.1.9 | EC4009_RS0104730 | -
3OAS60: 3-oxoacyl-[acyl-carrier-protein] synthase (n-C6:0) | Butyryl-ACP (n-C4:0ACP) + H+ + Malonyl-[acyl-carrier protein] -> 3-Oxohexanoyl-[acyl-carrier protein] + acyl carrier protein + CO2 | cytosol | 2.3.1.41 | (EC4009_RS0123350 and (EC4009_RS0123330 or EC4009_RS0118080)) or EC4009_RS0125175 | -
3OAR60: 3-oxoacyl-[acyl-carrier-protein] reductase (n-C6:0) | 3-Oxohexanoyl-[acyl-carrier protein] + H+ + NADPH <-> (R)-3-Hydroxyhexanoyl-[acyl-carrier protein] + NADP+ | cytosol | 1.1.1.100 | EC4009_RS0118060 or EC4009_RS0123340 | -
3HAD60: 3-hydroxyacyl-[acyl-carrier-protein] dehydratase (n-C6:0) | (R)-3-Hydroxyhexanoyl-[acyl-carrier protein] -> H2O + trans-Hex-2-enoyl-[acyl-carrier protein] | cytosol | 4.2.1.59 | - | -
EAR60x: enoyl-[acyl-carrier-protein] reductase (NADH) (n-C6:0) | H+ + NADH + trans-Hex-2-enoyl-[acyl-carrier protein] -> Hexanoyl-ACP (n-C6:0ACP) + NAD+ | cytosol | 1.3.1.9 | EC4009_RS0104730 | -
3OAS80: 3-oxoacyl-[acyl-carrier-protein] synthase (n-C8:0) | H+ + Hexanoyl-ACP (n-C6:0ACP) + Malonyl-[acyl-carrier protein] -> 3-Oxooctanoyl-[acyl-carrier protein] + acyl carrier protein + CO2 | cytosol | 2.3.1.41 | ((EC4009_RS0123330 or EC4009_RS0118080) and EC4009_RS0123350) or EC4009_RS0125175 | -
3OAR80: 3-oxoacyl-[acyl-carrier-protein] reductase (n-C8:0) | 3-Oxooctanoyl-[acyl-carrier protein] + H+ + NADPH <-> (R)-3-Hydroxyoctanoyl-[acyl-carrier protein] + NADP+ | cytosol | 1.1.1.100 | EC4009_RS0118060 or EC4009_RS0123340 | -
3HAD80: 3-hydroxyacyl-[acyl-carrier-protein] dehydratase (n-C8:0) | (R)-3-Hydroxyoctanoyl-[acyl-carrier protein] -> H2O + trans-Oct-2-enoyl-[acyl-carrier protein] | cytosol | 4.2.1.59 | - | -
EAR80x: enoyl-[acyl-carrier-protein] reductase (NADH) (n-C8:0) | H+ + NADH + trans-Oct-2-enoyl-[acyl-carrier protein] -> NAD+ + Octanoyl-ACP (n-C8:0ACP) | cytosol | 1.3.1.9 | EC4009_RS0104730 | -
3OAS100: 3-oxoacyl-[acyl-carrier-protein] synthase (n-C10:0) | H+ + Malonyl-[acyl-carrier protein] + Octanoyl-ACP (n-C8:0ACP) -> 3-Oxodecanoyl-[acyl-carrier protein] + acyl carrier protein + CO2 | cytosol | 2.3.1.41 | ((EC4009_RS0123330 or EC4009_RS0118080) and EC4009_RS0123350) or EC4009_RS0125175 | -
3OAR100: 3-oxoacyl-[acyl-carrier-protein] reductase (n-C10:0) | 3-Oxodecanoyl-[acyl-carrier protein] + H+ + NADPH <-> (R)-3-Hydroxydecanoyl-[acyl-carrier protein] + NADP+ | cytosol | 1.1.1.100 | EC4009_RS0123340 or EC4009_RS0118060 | -
3HAD100: 3-hydroxyacyl-[acyl-carrier-protein] dehydratase (n-C10:0) | (R)-3-Hydroxydecanoyl-[acyl-carrier protein] -> H2O + trans-Dec-2-enoyl-[acyl-carrier protein] | cytosol | 4.2.1.59 | - | -
EAR100x: enoyl-[acyl-carrier-protein] reductase (NADH) (n-C10:0) | H+ + NADH + trans-Dec-2-enoyl-[acyl-carrier protein] -> Decanoyl-ACP (n-C10:0ACP) + NAD+ | cytosol | 1.3.1.9 | EC4009_RS0104730 | -
3OAS120: 3-oxoacyl-[acyl-carrier-protein] synthase (n-C12:0) | Decanoyl-ACP (n-C10:0ACP) + H+ + Malonyl-[acyl-carrier protein] -> 3-Oxododecanoyl-[acyl-carrier protein] + acyl carrier protein + CO2 | cytosol | 2.3.1.41 | (EC4009_RS0123350 and (EC4009_RS0118080 or EC4009_RS0123330)) or EC4009_RS0125175 | -
3OAR120: 3-oxoacyl-[acyl-carrier-protein] reductase (n-C12:0) | 3-Oxododecanoyl-[acyl-carrier protein] + H+ + NADPH <-> (R)-3-Hydroxydodecanoyl-[acyl-carrier protein] + NADP+ | cytosol | 1.1.1.100 | EC4009_RS0123340 or EC4009_RS0118060 | -
3HAD120: 3-hydroxyacyl-[acyl-carrier-protein] dehydratase (n-C12:0) | (R)-3-Hydroxydodecanoyl-[acyl-carrier protein] -> H2O + trans-Dodec-2-enoyl-[acyl-carrier protein] | cytosol | 4.2.1.59 | - | -
EAR120x: enoyl-[acyl-carrier-protein] reductase (NADH) (n-C12:0) | H+ + NADH + trans-Dodec-2-enoyl-[acyl-carrier protein] -> Dodecanoyl-ACP (n-C12:0ACP) + NAD+ | cytosol | 1.3.1.9 | EC4009_RS0104730 | -
3OAS140: 3-oxoacyl-[acyl-carrier-protein] synthase (n-C14:0) | Dodecanoyl-ACP (n-C12:0ACP) + H+ + Malonyl-[acyl-carrier protein] -> 3-Oxotetradecanoyl-[acyl-carrier protein] + acyl carrier protein + CO2 | cytosol | 2.3.1.41 | (EC4009_RS0123350 and (EC4009_RS0123330 or EC4009_RS0118080)) or EC4009_RS0125175 | -
3OAR140: 3-oxoacyl-[acyl-carrier-protein] reductase (n-C14:0) | 3-Oxotetradecanoyl-[acyl-carrier protein] + H+ + NADPH <-> (R)-3-Hydroxytetradecanoyl-[acyl-carrier protein] + NADP+ | cytosol | 1.1.1.100 | EC4009_RS0118060 or EC4009_RS0123340 | -
3HAD140: 3-hydroxyacyl-[acyl-carrier-protein] dehydratase (n-C14:0) | (R)-3-Hydroxytetradecanoyl-[acyl-carrier protein] -> H2O + trans-Tetradec-2-enoyl-[acyl-carrier protein] | cytosol | 4.2.1.59 | - | -
EAR140x: enoyl-[acyl-carrier-protein] reductase (NADH) (n-C14:0) | H+ + NADH + trans-Tetradec-2-enoyl-[acyl-carrier protein] -> Myristoyl-ACP (n-C14:0ACP) + NAD+ | cytosol | 1.3.1.9 | EC4009_RS0104730 | -
3OAS160: 3-oxoacyl-[acyl-carrier-protein] synthase (n-C16:0) | H+ + Malonyl-[acyl-carrier protein] + Myristoyl-ACP (n-C14:0ACP) -> 3-Oxohexadecanoyl-[acyl-carrier protein] + acyl carrier protein + CO2 | cytosol | 2.3.1.41 | ((EC4009_RS0123330 or EC4009_RS0118080) and EC4009_RS0123350) or EC4009_RS0125175 | -
3OAR160: 3-oxoacyl-[acyl-carrier-protein] reductase (n-C16:0) | 3-Oxohexadecanoyl-[acyl-carrier protein] + H+ + NADPH <-> R-3-hydroxypalmitoyl-[acyl-carrier protein] + NADP+ | cytosol | 1.1.1.100 | EC4009_RS0123340 or EC4009_RS0118060 | -
3HAD160: 3-hydroxyacyl-[acyl-carrier-protein] dehydratase (n-C16:0) | R-3-hydroxypalmitoyl-[acyl-carrier protein] -> H2O + trans-Hexadec-2-enoyl-[acyl-carrier protein] | cytosol | 4.2.1.59 | - | -
EAR160x: enoyl-[acyl-carrier-protein] reductase (NADH) (n-C16:0) | H+ + NADH + trans-Hexadec-2-enoyl-[acyl-carrier protein] -> NAD+ + Palmitoyl-ACP (n-C16:0ACP) | cytosol | 1.3.1.9 | EC4009_RS0104730 | -
3OAS180: 3-oxoacyl-[acyl-carrier-protein] synthase (n-C18:0) | H+ + Malonyl-[acyl-carrier protein] + Palmitoyl-ACP (n-C16:0ACP) -> 3-Oxooctadecanoyl-[acyl-carrier protein] + acyl carrier protein + CO2 | cytosol | 2.3.1.41 | (EC4009_RS0123330 or EC4009_RS0118080) and EC4009_RS0123350 | -
3OAR180: 3-oxoacyl-[acyl-carrier-protein] reductase (n-C18:0) | 3-Oxooctadecanoyl-[acyl-carrier protein] + H+ + NADPH <-> (R)-3-Hydroxyoctadecanoyl-[acyl-carrier protein] + NADP+ | cytosol | 1.1.1.100 | EC4009_RS0123340 or EC4009_RS0118060 | -
3HAD180: 3-hydroxyacyl-[acyl-carrier-protein] dehydratase (n-C18:0) | (R)-3-Hydroxyoctadecanoyl-[acyl-carrier protein] -> H2O + trans-octadec-2-enoyl-[acyl-carrier protein] | cytosol | 4.2.1.59 | - | -
EAR180x: enoyl-[acyl-carrier-protein] reductase (NADH) (n-C18:0) | H+ + NADH + trans-octadec-2-enoyl-[acyl-carrier protein] -> NAD+ + Octadecanoyl-ACP (n-C18:0ACP) | cytosol | 1.3.1.9 | EC4009_RS0104730 | -